# Biosynthesis of unsaturated fatty acids - Vibrio cholerae O1 El Tor N16961
KEGG pathway vch01040
Organism: Vibrio cholerae O1 El Tor N16961 (Prokaryotes > Bacteria > other Gammaproteobacteria > Vibrio)
The steps and any description are KEGG's general ones. This genome's genes are matched to them by orthology.
Class: Metabolism > Lipid metabolism

Reactions:
- Palmitoyl-CoA => Hexadecanoic acid. Palmitoyl-CoA + H2O <=> CoA + Hexadecanoic acid (R01274, EC 3.1.2.2, 3.1.2.20, 3.1.2.-). Catalysed by acyl-CoA thioesterase I: VC_A0783; acyl-CoA thioesterase II: VC_1063; acyl-CoA thioesterase: VC_1701.
